A KEGG organism pathway
Organism: Corynebacterium sp. ATCC 6931 (Prokaryotes > Bacteria > Actinomycetota > Corynebacterium)
Genes are placed on KEGG's reference pathway by orthology. The organism may not use every step.

Genes
  rpoA (DR71_1467): DNA-directed RNA polymerase, alpha subunit [K03040; EC 2.7.7.6]
  rpoB (DR71_1414): DNA-directed RNA polymerase, beta subunit [K03043; EC 2.7.7.6]
  rpoC (DR71_1415): DNA-directed RNA polymerase, beta' subunit [K03046; EC 2.7.7.6]
  rpoZ (DR71_2174): DNA-directed RNA polymerase, omega subunit [K03060; EC 2.7.7.6]

This pathway is RNA polymerase - Corynebacterium sp. ATCC 6931.
KEGG pathway coa03020
Class: Genetic Information Processing > Transcription
